A KEGG organism pathway
Organism: Lysinibacillus sp. RS11 (Prokaryotes > Bacteria > Bacilli > Lysinibacillus)
The steps and any description are KEGG's general ones. This genome's genes are matched to them by orthology.
Only part of this genome's gene assignments is listed here.

[Reaction sequence 1 (genes listed for only part of it)]
(1) D-Fructose 6-phosphate + D-Glyceraldehyde 3-phosphate <=> D-Erythrose 4-phosphate + D-Xylulose 5-phosphate (R01067, EC 2.2.1.1). Catalysed by transketolase: tkt (AB9L17_06375).
(2) D-Erythrose 4-phosphate + D-Fructose 6-phosphate <=> Sedoheptulose 7-phosphate + D-Glyceraldehyde 3-phosphate. Sedoheptulose 7-phosphate + D-Glyceraldehyde 3-phosphate <=> D-Erythrose 4-phosphate + D-Fructose 6-phosphate (R08575, EC 2.2.1.2). Catalysed by transaldolase: fsa (AB9L17_03055).
(3) Sedoheptulose 7-phosphate + D-Glyceraldehyde 3-phosphate <=> D-Ribose 5-phosphate + D-Xylulose 5-phosphate (R01641, EC 2.2.1.1). Catalysed by transketolase: tkt.
(4) D-Xylulose 5-phosphate <=> D-Ribulose 5-phosphate. Reaction R01529.
(5) D-Ribulose 5-phosphate <=> D-Ribose 5-phosphate. D-Ribose 5-phosphate <=> D-Ribulose 5-phosphate (R01056, EC 5.3.1.6). Catalysed by ribose 5-phosphate isomerase B: rpiB (AB9L17_03130).

[Reaction sequence 2 (genes listed for only part of it)]
(1) beta-D-Glucose 6-phosphate => D-Glucono-1,5-lactone 6-phosphate. Reaction R02736 or R10907.
(2) D-Glucono-1,5-lactone 6-phosphate => 6-Phospho-D-gluconate. Reaction R02035.
(3) 6-Phospho-D-gluconate => D-Ribulose 5-phosphate. Reaction R01528 or R10221.
(4) D-Ribulose 5-phosphate <=> D-Xylulose 5-phosphate. Reaction R01529.
(5) From the product of step 3: D-Ribulose 5-phosphate <=> D-Ribose 5-phosphate. Reaction R01056 (rpiB), as in step 5 of reaction sequence 1.
(6) D-Ribose 5-phosphate + D-Xylulose 5-phosphate <=> Sedoheptulose 7-phosphate + D-Glyceraldehyde 3-phosphate. Reaction R01641 (tkt), as in step 3 of reaction sequence 1.
(7) Sedoheptulose 7-phosphate + D-Glyceraldehyde 3-phosphate <=> D-Erythrose 4-phosphate + D-Fructose 6-phosphate. Reaction R08575 (fsa), as in step 2 of reaction sequence 1.
(8) D-Erythrose 4-phosphate + D-Xylulose 5-phosphate <=> D-Fructose 6-phosphate + D-Glyceraldehyde 3-phosphate. Reaction R01067 (tkt), as in step 1 of reaction sequence 1.
(9) D-Fructose 6-phosphate <=> alpha-D-Glucose 6-phosphate. alpha-D-Glucose 6-phosphate <=> D-Fructose 6-phosphate (R13199, EC 5.3.1.9). Catalysed by glucose-6-phosphate isomerase: AB9L17_03385.
(10) alpha-D-Glucose 6-phosphate <=> beta-D-Glucose 6-phosphate (R02739, EC 5.3.1.9). Catalysed by glucose-6-phosphate isomerase: AB9L17_03385.

[Further reactions]
D-Fructose 6-phosphate => D-Fructose 1,6-bisphosphate. ATP + D-Fructose 6-phosphate <=> ADP + D-Fructose 1,6-bisphosphate (R00756, EC 2.7.1.11). Catalysed by 6-phosphofructokinase 1: pfkA (AB9L17_18755).
D-Ribose 5-phosphate <=> 5-Phospho-alpha-D-ribose 1-diphosphate. ATP + D-Ribose 5-phosphate <=> AMP + 5-Phospho-alpha-D-ribose 1-diphosphate (R01049, EC 2.7.6.1). Catalysed by ribose-phosphate pyrophosphokinase: AB9L17_00415.
D-Fructose 1,6-bisphosphate => D-Fructose 6-phosphate. D-Fructose 1,6-bisphosphate + H2O <=> D-Fructose 6-phosphate + Orthophosphate (R00762, EC 3.1.3.11). Catalysed by fructose-1,6-bisphosphatase II: glpX (AB9L17_03065).
alpha-D-Glucose 6-phosphate <=> beta-D-Fructose 6-phosphate (R02740, EC 5.3.1.9). Catalysed by glucose-6-phosphate isomerase: AB9L17_03385.
D-Ribose <=> D-Ribose 5-phosphate. ATP + D-Ribose <=> ADP + D-Ribose 5-phosphate (R01051, EC 2.7.1.15). Catalysed by ribokinase: rbsK (AB9L17_14480).
alpha-D-Ribose 1-phosphate <=> D-Ribose 5-phosphate (R01057, EC 5.4.2.7). Catalysed by phosphopentomutase: deoB (AB9L17_06480).
2-Deoxy-D-ribose 1-phosphate <=> 2-Deoxy-D-ribose 5-phosphate (R02749, EC 5.4.2.7). Catalysed by phosphopentomutase: deoB.
Deoxyribose <=> 2-Deoxy-D-ribose 5-phosphate. 2-Deoxy-D-ribose 5-phosphate + ADP <=> Deoxyribose + ATP (R02750, EC 2.7.1.15). Catalysed by ribokinase: rbsK.

The pathway described above: Pentose phosphate pathway - Lysinibacillus sp. RS11
KEGG pathway lyr00030
Class: Metabolism > Carbohydrate metabolism

[Modules complete in this genome]
PRPP biosynthesis, ribose-5P => PRPP (M00005)
Pentose phosphate pathway, non-oxidative phase, fructose-6P => ribose-5P (M00007)
